Path2Models BMID000000142814: Thiamine metabolism
Organism: Escherichia coli APEC O78
13 reactions and 11 genes.
The model assigns no subsystems; reactions are grouped by the KEGG pathway of their KEGG reaction, so a group may be only a fragment of its pathway. Arrows are two-way because the pipeline did not curate directions.

reaction | equation | compartment | EC | gene rule | PMID
L-cysteine:[ThiI] sulfurtransferase | L-cysteine zwitterion + [Enzyme]-cysteine ⇌ L-alanine zwitterion + [Enzyme]-S-sulfanylcysteine | intracellular | 2.8.1.7 | APECO78_12215 or APECO78_16380 | -
R07461 | [Enzyme]-S-sulfanylcysteine + C15813 ⇌ C15814 | intracellular | - | APECO78_05625 | -
ATP:4-methyl-5-(2-hydroxyethyl)-thiazole 2-phosphotransferase | H(+) + ADP + 4-methyl-5-(2-phosphonatooxyethyl)thiazole(2-) ⇌ ATP + 5-(2-hydroxyethyl)-4-methylthiazole | intracellular | 2.7.1.50 | APECO78_14235 | -
ATP:4-amino-2-methyl-5-phosphomethylpyrimidine phosphotransferase | 2-Methyl-4-amino-5-hydroxymethylpyrimidine diphosphate + ADP ⇌ ATP + 4-amino-2-methyl-5-phosphonatomethylpyrimidine(2-) | intracellular | 2.7.4.7 | APECO78_14230 | -
ATP:4-amino-5-hydroxymethyl-2-methylpyrimidine 5-phosphotransferase | H(+) + ADP + 4-amino-2-methyl-5-phosphonatomethylpyrimidine(2-) ⇌ ATP + 4-amino-5-hydroxymethyl-2-methylpyrimidine | intracellular | 2.7.1.49 | APECO78_14230 | -
R03472 | 4-amino-5-hydroxymethyl-2-methylpyrimidine ⇌ 5-amino-1-(5-phosphonato-D-ribosyl)imidazol-3-ium | intracellular | - | APECO78_00735 | -
2-methyl-4-amino-5-hydroxymethylpyrimidine-diphosphate:4-methyl-5-(2-phosphoethyl)-thiazole 2-methyl-4-aminopyridine-5-methenyltransferase | H(+) + 2-Methyl-4-amino-5-hydroxymethylpyrimidine diphosphate + 4-methyl-5-(2-phosphonatooxyethyl)thiazole(2-) ⇌ diphosphate(3-) + thiamine(1+) monophosphate(2-) | intracellular | 2.5.1.3 | APECO78_00730 | -
ATP:[ThiS] adenylyltransferase | diphosphate(3-) + C15813 ⇌ C15810 + ATP | intracellular | 2.7.7.73 | APECO78_00725 | -
ATP:thiamin-phosphate phosphotransferase | ATP + thiamine(1+) monophosphate(2-) ⇌ ADP + Thiamine diphosphate | intracellular | 2.7.4.16 | APECO78_05595 | -
Thiamin diphosphate phosphohydrolase | H2O + Thiamine diphosphate ⇌ H(+) + thiamine(1+) monophosphate(2-) + phosphate | intracellular | 3.6.1.15 | APECO78_05595 | -
ATP:thiamine phosphotransferase | H(+) + thiamine(1+) monophosphate(2-) + ADP ⇌ ATP + Thiamine | intracellular | 2.7.1.89 | APECO78_09490 | -
thiamin monophosphate phosphohydrolase | H2O + thiamine(1+) monophosphate(2-) ⇌ phosphate + Thiamine | intracellular | 3.1.3.- | APECO78_09490 | -
1-Deoxy-D-xylulose-5-phosphate pyruvate-lyase (carboxylating) | H(+) + pyruvate + D-glyceraldehyde 3-phosphate ⇌ CO(2) + 1-deoxy-D-xylulose 5-phosphate(2-) | intracellular | 2.2.1.7 | APECO78_05610 | -

Genes: APECO78_05595, APECO78_09490, APECO78_05625, APECO78_12215, APECO78_16380, APECO78_00725, APECO78_00735, APECO78_14235, APECO78_14230, APECO78_00730, APECO78_05610